GCF_001423985 (apachecolab/GEM-Generation-Pipeline): Glycine and Serine Metabolism
Organism: an organism or community that the file does not name
10 reactions and 9 genes.
The model file names no subsystems; reactions are grouped by the subsystem or pathway that their identifiers have in BiGG, VMH, KEGG or MetaCyc, so a group may be only a fragment of its pathway.

1. D-serine dehydrogenase (DSERDHr)
   Nicotinamide adenine dinucleotide phosphate + D-Serine ⇌ 2-Aminomalonate semialdehyde + H+ + Nicotinamide adenine dinucleotide phosphate - reduced  (cytosol)
   Genes: WP_056066897.1

2. L-serine dehydrogenase (LSERDHr), EC 1.1.1.276
   Nicotinamide adenine dinucleotide phosphate + L-Serine ⇌ 2-Aminomalonate semialdehyde + H+ + Nicotinamide adenine dinucleotide phosphate - reduced  (cytosol)
   Genes: WP_056066897.1

3. Glycine hydroxymethyltransferase, reversible (GHMT2r), EC 2.1.2.1
   L-Serine + 5,6,7,8-Tetrahydrofolate ⇌ Glycine + H2O + 5,10-Methylenetetrahydrofolate  (cytosol)
   Genes: WP_056065956.1

4. Glycine C-acetyltransferase (GLYAT), EC 2.3.1.29, 2.3.1.37
   Acetyl-CoA + Glycine ⇌ L-2-Amino-3-oxobutanoate + Coenzyme A  (cytosol)
   Genes: WP_056067603.1 or WP_056070614.1

5. Glycerate kinase (GLYCK2), EC 2.7.1.165, 2.7.1.31
   ATP + (R)-Glycerate → D-Glycerate 2-phosphate + ADP + H+  (cytosol)

6. Homoserine dehydrogenase  NADH   irreversible (HSDxi), EC 1.1.1.3
   L-Aspartate 4-semialdehyde + H+ + Nicotinamide adenine dinucleotide - reduced → L-Homoserine + Nicotinamide adenine dinucleotide  (cytosol)
   Genes: WP_056070399.1

7. Phosphoglycerate dehydrogenase (PGCD), EC 1.1.1.95
   3-Phospho-D-glycerate + Nicotinamide adenine dinucleotide → 3-Phosphohydroxypyruvate + H+ + Nicotinamide adenine dinucleotide - reduced  (cytosol)
   Genes: WP_056070703.1

8. Phosphoserine transaminase (PSERT), EC 2.6.1.52
   3-Phosphohydroxypyruvate + L-Glutamate → 2-Oxoglutarate + O-Phospho-L-serine  (cytosol)
   Genes: WP_056070708.1

9. L-serine deaminase (SERD_L), EC 4.3.1.15, 4.3.1.17, 4.3.1.19
   L-Serine → Ammonium + Pyruvate  (cytosol)
   Genes: WP_056066628.1

10. L-threonine dehydrogenase (THRD), EC 1.1.1.103
   Nicotinamide adenine dinucleotide + L-Threonine → L-2-Amino-3-oxobutanoate + H+ + Nicotinamide adenine dinucleotide - reduced  (cytosol)
   Genes: WP_056067363.1

Genes: WP_056066897.1, WP_056065956.1, WP_056067603.1, WP_056070614.1, WP_056070399.1, WP_056070703.1, WP_056070708.1, WP_056066628.1, WP_056067363.1